okenone biosynthesis in Serinicoccus marinus
Subsystem of Serinicoccus-marinus (paromita98/RECONSTRUCTION-OF-GENOME-SCALE-METABOLIC-MODEL), a genome-scale metabolic model of Serinicoccus marinus. It holds 5 reactions.

1. carotenoid beta-end group lyase (decyclizing) (rxn03646_c0), EC 5.5.1.19
   Lycopene → gamma-Carotene  (cytosol)

2. carotenoid beta-end group lyase (decyclizing) (rxn11574_c0), EC 5.5.1.19
   gamma-Carotene → beta-Carotene  (cytosol)

3. carotenoid beta-end group lyase (decyclizing) (rxn04771_c0), EC 5.5.1.19
   delta-Carotene → alpha-Carotene  (cytosol)

4. carotenoid beta-end group lyase (decyclizing) (rxn11625_c0), EC 5.5.1.19
   Neurosporene → beta-Zeacarotene  (cytosol)

5. carotenoid beta-end group lyase (decyclizing) (rxn07646_c0), EC 5.5.1.19
   beta-Zeacarotene → 7,8-Dihydro-beta-carotene  (cytosol)